A KEGG organism pathway
Organism: Actinomadura parvosata subsp. kistnae (Prokaryotes > Bacteria > Actinomycetota > Nonomuraea)
Genes are placed on KEGG's reference pathway by orthology. The organism may not use every step.
Only part of this genome's gene assignments is listed here. (part 1 of 10)

## Reaction sequence 1
Step 1: Acetyl-[acyl-carrier protein] + Malonyl-[acyl-carrier protein] <=> Acetoacetyl-[acp]. Acetyl-[acyl-carrier protein] + Malonyl-[acyl-carrier protein] <=> Acetoacetyl-[acp] + CO2 + Acyl-carrier protein (R04355, EC 2.3.1.179). Catalysed by 3-oxoacyl-[acyl-carrier-protein] synthase II: BKM31_00970, BKM31_21650, BKM31_26770, BKM31_45870, BKM31_45875, BKM31_45890, BKM31_45900, BKM31_58340.
Step 2: Acetoacetyl-[acp] <=> (3R)-3-Hydroxybutanoyl-[acyl-carrier protein]. (3R)-3-Hydroxybutanoyl-[acyl-carrier protein] + NADP+ <=> Acetoacetyl-[acp] + NADPH + H+ (R04533, EC 1.1.1.100). Catalysed by 3-oxoacyl-[acyl-carrier protein] reductase: BKM31_04280, BKM31_04430, BKM31_06850, BKM31_10125, BKM31_10715, BKM31_14460, BKM31_20340, BKM31_21835, BKM31_22730, BKM31_22865, BKM31_26640, BKM31_31200, BKM31_34285, BKM31_34555, BKM31_40085, BKM31_41965, BKM31_45825, BKM31_50635, BKM31_57060, BKM31_57835.
Step 3: (3R)-3-Hydroxybutanoyl-[acyl-carrier protein] <=> But-2-enoyl-[acyl-carrier protein]. (3R)-3-Hydroxybutanoyl-[acyl-carrier protein] <=> But-2-enoyl-[acyl-carrier protein] + H2O (R04428, EC 4.2.1.59). Catalysed by 3-hydroxyacyl-[acyl-carrier-protein] dehydratase: BKM31_45830, BKM31_45835.
Step 4: But-2-enoyl-[acyl-carrier protein] <=> Butyryl-[acp]. Butyryl-[acp] + NAD+ <=> But-2-enoyl-[acyl-carrier protein] + NADH + H+ (R04429, EC 1.3.1.9). Catalysed by enoyl-[acyl-carrier protein] reductase II: BKM31_21255. Alternatively: Butyryl-[acp] + NADP+ <=> But-2-enoyl-[acyl-carrier protein] + NADPH + H+ (R04430, EC 1.3.1.104). Catalysed by enoyl-[acyl-carrier protein] reductase III: BKM31_45865.
Step 5: Butyryl-[acp] + Malonyl-[acyl-carrier protein] <=> 3-Oxohexanoyl-[acp]. Butyryl-[acp] + Malonyl-[acyl-carrier protein] <=> 3-Oxohexanoyl-[acp] + CO2 + Acyl-carrier protein (R04952, EC 2.3.1.179). Catalysed by 3-oxoacyl-[acyl-carrier-protein] synthase II: BKM31_00970, BKM31_21650, BKM31_26770, BKM31_45870, BKM31_45875, BKM31_45890, BKM31_45900, BKM31_58340.
Step 6: 3-Oxohexanoyl-[acp] <=> (3R)-3-Hydroxyhexanoyl-[acyl-carrier protein]. (3R)-3-Hydroxyhexanoyl-[acyl-carrier protein] + NADP+ <=> 3-Oxohexanoyl-[acp] + NADPH + H+ (R04953, EC 1.1.1.100). Catalysed by 3-oxoacyl-[acyl-carrier protein] reductase: BKM31_04280, BKM31_04430, BKM31_06850, BKM31_10125, BKM31_10715, BKM31_14460, BKM31_20340, BKM31_21835, BKM31_22730, BKM31_22865, BKM31_26640, BKM31_31200, BKM31_34285, BKM31_34555, BKM31_40085, BKM31_41965, BKM31_45825, BKM31_50635, BKM31_57060, BKM31_57835.
Step 7: (3R)-3-Hydroxyhexanoyl-[acyl-carrier protein] <=> trans-Hex-2-enoyl-[acp]. (3R)-3-Hydroxyhexanoyl-[acyl-carrier protein] <=> trans-Hex-2-enoyl-[acp] + H2O (R04954, EC 4.2.1.59). Catalysed by 3-hydroxyacyl-[acyl-carrier-protein] dehydratase: BKM31_45830, BKM31_45835.
Step 8: trans-Hex-2-enoyl-[acp] <=> Hexanoyl-[acp]. Hexanoyl-[acp] + NAD+ <=> trans-Hex-2-enoyl-[acp] + NADH + H+ (R04955, EC 1.3.1.9). Catalysed by enoyl-[acyl-carrier protein] reductase II: BKM31_21255. Alternatively: Hexanoyl-[acp] + NADP+ <=> trans-Hex-2-enoyl-[acp] + NADPH + H+ (R04956, EC 1.3.1.104). Catalysed by enoyl-[acyl-carrier protein] reductase III: BKM31_45865.
Step 9: Hexanoyl-[acp] + Malonyl-[acyl-carrier protein] <=> 3-Oxooctanoyl-[acp]. Hexanoyl-[acp] + Malonyl-[acyl-carrier protein] <=> 3-Oxooctanoyl-[acp] + CO2 + Acyl-carrier protein (R04957, EC 2.3.1.179). Catalysed by 3-oxoacyl-[acyl-carrier-protein] synthase II: BKM31_00970, BKM31_21650, BKM31_26770, BKM31_45870, BKM31_45875, BKM31_45890, BKM31_45900, BKM31_58340.
Step 10: 3-Oxooctanoyl-[acp] <=> (3R)-3-Hydroxyoctanoyl-[acyl-carrier protein]. (3R)-3-Hydroxyoctanoyl-[acyl-carrier protein] + NADP+ <=> 3-Oxooctanoyl-[acp] + NADPH + H+ (R04536, EC 1.1.1.100). Catalysed by 3-oxoacyl-[acyl-carrier protein] reductase: BKM31_04280, BKM31_04430, BKM31_06850, BKM31_10125, BKM31_10715, BKM31_14460, BKM31_20340, BKM31_21835, BKM31_22730, BKM31_22865, BKM31_26640, BKM31_31200, BKM31_34285, BKM31_34555, BKM31_40085, BKM31_41965, BKM31_45825, BKM31_50635, BKM31_57060, BKM31_57835.
Step 11: (3R)-3-Hydroxyoctanoyl-[acyl-carrier protein] <=> trans-Oct-2-enoyl-[acp]. (3R)-3-Hydroxyoctanoyl-[acyl-carrier protein] <=> trans-Oct-2-enoyl-[acp] + H2O (R04537, EC 4.2.1.59). Catalysed by 3-hydroxyacyl-[acyl-carrier-protein] dehydratase: BKM31_45830, BKM31_45835.
Step 12: trans-Oct-2-enoyl-[acp] <=> Octanoyl-[acp]. Octanoyl-[acp] + NAD+ <=> trans-Oct-2-enoyl-[acp] + NADH + H+ (R04958, EC 1.3.1.9). Catalysed by enoyl-[acyl-carrier protein] reductase II: BKM31_21255. Alternatively: Octanoyl-[acp] + NADP+ <=> trans-Oct-2-enoyl-[acp] + NADPH + H+ (R04959, EC 1.3.1.104). Catalysed by enoyl-[acyl-carrier protein] reductase III: BKM31_45865.
Step 13: Octanoyl-[acp] + Malonyl-[acyl-carrier protein] <=> 3-Oxodecanoyl-[acp]. Octanoyl-[acp] + Malonyl-[acyl-carrier protein] <=> 3-Oxodecanoyl-[acp] + CO2 + Acyl-carrier protein (R04960, EC 2.3.1.179). Catalysed by 3-oxoacyl-[acyl-carrier-protein] synthase II: BKM31_00970, BKM31_21650, BKM31_26770, BKM31_45870, BKM31_45875, BKM31_45890, BKM31_45900, BKM31_58340.
Step 14: 3-Oxodecanoyl-[acp] <=> (3R)-3-Hydroxydecanoyl-[acyl-carrier protein]. (3R)-3-Hydroxydecanoyl-[acyl-carrier protein] + NADP+ <=> 3-Oxodecanoyl-[acp] + NADPH (R04534, EC 1.1.1.100). Catalysed by 3-oxoacyl-[acyl-carrier protein] reductase: BKM31_04280, BKM31_04430, BKM31_06850, BKM31_10125, BKM31_10715, BKM31_14460, BKM31_20340, BKM31_21835, BKM31_22730, BKM31_22865, BKM31_26640, BKM31_31200, BKM31_34285, BKM31_34555, BKM31_40085, BKM31_41965, BKM31_45825, BKM31_50635, BKM31_57060, BKM31_57835.
Step 15: (3R)-3-Hydroxydecanoyl-[acyl-carrier protein] <=> trans-Dec-2-enoyl-[acp]. (3R)-3-Hydroxydecanoyl-[acyl-carrier protein] <=> trans-Dec-2-enoyl-[acp] + H2O (R04535, EC 4.2.1.59). Catalysed by 3-hydroxyacyl-[acyl-carrier-protein] dehydratase: BKM31_45830, BKM31_45835.
Step 16: trans-Dec-2-enoyl-[acp] <=> Decanoyl-[acp]. Decanoyl-[acp] + NAD+ <=> trans-Dec-2-enoyl-[acp] + NADH + H+ (R04961, EC 1.3.1.9). Catalysed by enoyl-[acyl-carrier protein] reductase II: BKM31_21255. Alternatively: Decanoyl-[acp] + NADP+ <=> trans-Dec-2-enoyl-[acp] + NADPH + H+ (R04962, EC 1.3.1.104). Catalysed by enoyl-[acyl-carrier protein] reductase III: BKM31_45865.
Step 17: Decanoyl-[acp] + Malonyl-[acyl-carrier protein] <=> 3-Oxododecanoyl-[acp]. Decanoyl-[acp] + Malonyl-[acyl-carrier protein] <=> 3-Oxododecanoyl-[acp] + CO2 + Acyl-carrier protein (R04963, EC 2.3.1.179). Catalysed by 3-oxoacyl-[acyl-carrier-protein] synthase II: BKM31_00970, BKM31_21650, BKM31_26770, BKM31_45870, BKM31_45875, BKM31_45890, BKM31_45900, BKM31_58340.
Step 18: 3-Oxododecanoyl-[acp] <=> (3R)-3-Hydroxydodecanoyl-[acyl-carrier protein]. (3R)-3-Hydroxydodecanoyl-[acyl-carrier protein] + NADP+ <=> 3-Oxododecanoyl-[acp] + NADPH + H+ (R04964, EC 1.1.1.100). Catalysed by 3-oxoacyl-[acyl-carrier protein] reductase: BKM31_04280, BKM31_04430, BKM31_06850, BKM31_10125, BKM31_10715, BKM31_14460, BKM31_20340, BKM31_21835, BKM31_22730, BKM31_22865, BKM31_26640, BKM31_31200, BKM31_34285, BKM31_34555, BKM31_40085, BKM31_41965, BKM31_45825, BKM31_50635, BKM31_57060, BKM31_57835.
Step 19: (3R)-3-Hydroxydodecanoyl-[acyl-carrier protein] <=> trans-Dodec-2-enoyl-[acp]. (3R)-3-Hydroxydodecanoyl-[acyl-carrier protein] <=> trans-Dodec-2-enoyl-[acp] + H2O (R04965, EC 4.2.1.59). Catalysed by 3-hydroxyacyl-[acyl-carrier-protein] dehydratase: BKM31_45830, BKM31_45835.
Step 20: trans-Dodec-2-enoyl-[acp] <=> Dodecanoyl-[acyl-carrier protein]. Dodecanoyl-[acyl-carrier protein] + NAD+ <=> trans-Dodec-2-enoyl-[acp] + NADH + H+ (R04724, EC 1.3.1.9). Catalysed by enoyl-[acyl-carrier protein] reductase II: BKM31_21255. Alternatively: Dodecanoyl-[acyl-carrier protein] + NADP+ <=> trans-Dodec-2-enoyl-[acp] + NADPH + H+ (R04725, EC 1.3.1.104). Catalysed by enoyl-[acyl-carrier protein] reductase III: BKM31_45865.
Step 21: Dodecanoyl-[acyl-carrier protein] + Malonyl-[acyl-carrier protein] <=> 3-Oxotetradecanoyl-[acp]. Dodecanoyl-[acyl-carrier protein] + Malonyl-[acyl-carrier protein] <=> 3-Oxotetradecanoyl-[acp] + CO2 + Acyl-carrier protein (R04726, EC 2.3.1.179). Catalysed by 3-oxoacyl-[acyl-carrier-protein] synthase II: BKM31_00970, BKM31_21650, BKM31_26770, BKM31_45870, BKM31_45875, BKM31_45890, BKM31_45900, BKM31_58340.
Step 22: 3-Oxotetradecanoyl-[acp] <=> (3R)-3-Hydroxytetradecanoyl-[acyl-carrier protein]. (3R)-3-Hydroxytetradecanoyl-[acyl-carrier protein] + NADP+ <=> 3-Oxotetradecanoyl-[acp] + NADPH + H+ (R04566, EC 1.1.1.100). Catalysed by 3-oxoacyl-[acyl-carrier protein] reductase: BKM31_04280, BKM31_04430, BKM31_06850, BKM31_10125, BKM31_10715, BKM31_14460, BKM31_20340, BKM31_21835, BKM31_22730, BKM31_22865, BKM31_26640, BKM31_31200, BKM31_34285, BKM31_34555, BKM31_40085, BKM31_41965, BKM31_45825, BKM31_50635, BKM31_57060, BKM31_57835.
Step 23: (3R)-3-Hydroxytetradecanoyl-[acyl-carrier protein] <=> trans-Tetradec-2-enoyl-[acp]. (3R)-3-Hydroxytetradecanoyl-[acyl-carrier protein] <=> trans-Tetradec-2-enoyl-[acp] + H2O (R04568, EC 4.2.1.59). Catalysed by 3-hydroxyacyl-[acyl-carrier-protein] dehydratase: BKM31_45830, BKM31_45835.
Step 24: trans-Tetradec-2-enoyl-[acp] <=> Tetradecanoyl-[acp]. Tetradecanoyl-[acp] + NAD+ <=> trans-Tetradec-2-enoyl-[acp] + NADH + H+ (R04966, EC 1.3.1.9). Catalysed by enoyl-[acyl-carrier protein] reductase II: BKM31_21255. Alternatively: Tetradecanoyl-[acp] + NADP+ <=> trans-Tetradec-2-enoyl-[acp] + NADPH + H+ (R04967, EC 1.3.1.104). Catalysed by enoyl-[acyl-carrier protein] reductase III: BKM31_45865.
Step 25: Tetradecanoyl-[acp] + Malonyl-[acyl-carrier protein] <=> 3-Oxohexadecanoyl-[acp]. Tetradecanoyl-[acp] + Malonyl-[acyl-carrier protein] <=> 3-Oxohexadecanoyl-[acp] + CO2 + Acyl-carrier protein (R04968, EC 2.3.1.179). Catalysed by 3-oxoacyl-[acyl-carrier-protein] synthase II: BKM31_00970, BKM31_21650, BKM31_26770, BKM31_45870, BKM31_45875, BKM31_45890, BKM31_45900, BKM31_58340.
Step 26: 3-Oxohexadecanoyl-[acp] <=> (3R)-3-Hydroxypalmitoyl-[acyl-carrier protein]. (3R)-3-Hydroxypalmitoyl-[acyl-carrier protein] + NADP+ <=> 3-Oxohexadecanoyl-[acp] + NADPH + H+ (R04543, EC 1.1.1.100). Catalysed by 3-oxoacyl-[acyl-carrier protein] reductase: BKM31_04280, BKM31_04430, BKM31_06850, BKM31_10125, BKM31_10715, BKM31_14460, BKM31_20340, BKM31_21835, BKM31_22730, BKM31_22865, BKM31_26640, BKM31_31200, BKM31_34285, BKM31_34555, BKM31_40085, BKM31_41965, BKM31_45825, BKM31_50635, BKM31_57060, BKM31_57835.
Step 27: (3R)-3-Hydroxypalmitoyl-[acyl-carrier protein] <=> trans-Hexadec-2-enoyl-[acp]. (3R)-3-Hydroxypalmitoyl-[acyl-carrier protein] <=> trans-Hexadec-2-enoyl-[acp] + H2O (R04544, EC 4.2.1.59). Catalysed by 3-hydroxyacyl-[acyl-carrier-protein] dehydratase: BKM31_45830, BKM31_45835.
Step 28: trans-Hexadec-2-enoyl-[acp] <=> Hexadecanoyl-[acp]. Hexadecanoyl-[acp] + NAD+ <=> trans-Hexadec-2-enoyl-[acp] + NADH + H+ (R04969, EC 1.3.1.9). Catalysed by enoyl-[acyl-carrier protein] reductase II: BKM31_21255. Alternatively: Hexadecanoyl-[acp] + NADP+ <=> trans-Hexadec-2-enoyl-[acp] + NADPH + H+ (R04970, EC 1.3.1.104). Catalysed by enoyl-[acyl-carrier protein] reductase III: BKM31_45865.

## Reaction sequence 2
Step 1: Acetyl-CoA + Oxaloacetate <=> Citrate. Citrate + CoA <=> Acetyl-CoA + H2O + Oxaloacetate (R00351, EC 2.3.3.1, 2.3.3.3). Catalysed by citrate synthase: BKM31_02155, BKM31_09200, BKM31_39790, BKM31_40930; citrate (Re)-synthase: BKM31_02150.
Step 2: Citrate <=> Isocitrate. Citrate <=> cis-Aconitate + H2O (R01325, EC 4.2.1.3). Catalysed by aconitate hydratase: BKM31_00905. Then: Isocitrate <=> cis-Aconitate + H2O (R01900, EC 4.2.1.3). Catalysed by aconitate hydratase: BKM31_00905. Alternatively: Citrate <=> Isocitrate (R01324, EC 4.2.1.3). Catalysed by aconitate hydratase: BKM31_00905.
Step 3: Isocitrate <=> 2-Oxoglutarate. Isocitrate + NADP+ <=> Oxalosuccinate + NADPH + H+ (R01899, EC 1.1.1.42). Catalysed by isocitrate dehydrogenase: BKM31_39780. Then: Oxalosuccinate <=> 2-Oxoglutarate + CO2 (R00268, EC 1.1.1.42). Catalysed by isocitrate dehydrogenase: BKM31_39780. Alternatively: Isocitrate + NADP+ <=> 2-Oxoglutarate + CO2 + NADPH + H+ (R00267, EC 1.1.1.42). Catalysed by isocitrate dehydrogenase: BKM31_39780.
Step 4: 2-Oxoglutarate + Enzyme N6-(lipoyl)lysine => [Dihydrolipoyllysine-residue succinyltransferase] S-succinyldihydrolipoyllysine. 2-Oxoglutarate + Thiamin diphosphate <=> 3-Carboxy-1-hydroxypropyl-ThPP + CO2 (R00621, EC 1.2.4.2). Catalysed by multifunctional 2-oxoglutarate metabolism enzyme: kgd (BKM31_52685). Then: 3-Carboxy-1-hydroxypropyl-ThPP + Enzyme N6-(lipoyl)lysine <=> [Dihydrolipoyllysine-residue succinyltransferase] S-succinyldihydrolipoyllysine + Thiamin diphosphate (R03316, EC 1.2.4.2). Catalysed by multifunctional 2-oxoglutarate metabolism enzyme: kgd. Alternatively: 2-Oxoglutarate + Enzyme N6-(lipoyl)lysine <=> [Dihydrolipoyllysine-residue succinyltransferase] S-succinyldihydrolipoyllysine + CO2 (R01700, EC 1.2.4.2). Catalysed by multifunctional 2-oxoglutarate metabolism enzyme: kgd.
Step 5: [Dihydrolipoyllysine-residue succinyltransferase] S-succinyldihydrolipoyllysine => Succinyl-CoA + Enzyme N6-(dihydrolipoyl)lysine. Succinyl-CoA + Enzyme N6-(dihydrolipoyl)lysine <=> CoA + [Dihydrolipoyllysine-residue succinyltransferase] S-succinyldihydrolipoyllysine (R02570, EC 2.3.1.61). Catalysed by multifunctional 2-oxoglutarate metabolism enzyme: kgd.
Step 6: Enzyme N6-(dihydrolipoyl)lysine <=> Enzyme N6-(lipoyl)lysine. Enzyme N6-(dihydrolipoyl)lysine + NAD+ <=> Enzyme N6-(lipoyl)lysine + NADH + H+ (R07618, EC 1.8.1.4). Catalysed by dihydrolipoyl dehydrogenase: BKM31_29125, BKM31_48530.
Alternative to steps 4-5: 2-Oxoglutarate <=> Succinyl-CoA. 2 Reduced ferredoxin + Succinyl-CoA + CO2 + 2 H+ <=> 2 Oxidized ferredoxin + 2-Oxoglutarate + CoA (R01197, EC 1.2.7.11, 1.2.7.3). Catalysed by 2-oxoglutarate/2-oxoacid ferredoxin oxidoreductase subunit alpha: BKM31_42680; 2-oxoglutarate/2-oxoacid ferredoxin oxidoreductase subunit beta: BKM31_42685.
Step 7: Succinyl-CoA <=> Succinate. ATP + Succinate + CoA <=> ADP + Orthophosphate + Succinyl-CoA (R00405, EC 6.2.1.5). Catalysed by succinyl-CoA synthetase alpha subunit: BKM31_32735, BKM31_39860; succinyl-CoA synthetase beta subunit: BKM31_32740, BKM31_39865.
Step 8: Succinate <=> Fumarate. Quinone + Succinate <=> Hydroquinone + Fumarate (R02164, EC 1.3.5.1). Catalysed by succinate dehydrogenase flavoprotein subunit: BKM31_51520, sdhA (BKM31_51555); succinate dehydrogenase iron-sulfur subunit: BKM31_51515, BKM31_51560; succinate dehydrogenase flavoprotein subunit: BKM31_02480; succinate dehydrogenase iron-sulfur subunit: BKM31_02485; succinate dehydrogenase subunit C: BKM31_02490; succinate dehydrogenase subunit D: BKM31_02495.
Step 9: Fumarate <=> (S)-Malate. (S)-Malate <=> Fumarate + H2O (R01082, EC 4.2.1.2). Catalysed by fumarate hydratase, class I: BKM31_51345; fumarate hydratase, class II: aspA (BKM31_51325).
Step 10: (S)-Malate <=> Oxaloacetate. (S)-Malate + NAD+ <=> Oxaloacetate + NADH + H+ (R00342, EC 1.1.1.37). Catalysed by malate dehydrogenase: BKM31_39755. Alternatively: (S)-Malate + Quinone <=> Oxaloacetate + Hydroquinone (R00361, EC 1.1.5.4). Catalysed by malate dehydrogenase (quinone): BKM31_07560.

## Reaction sequence 3
Step 1: beta-D-Glucose 6-phosphate <=> D-Glucono-1,5-lactone 6-phosphate. beta-D-Glucose 6-phosphate + NADP+ <=> D-Glucono-1,5-lactone 6-phosphate + NADPH + H+ (R02736, EC 1.1.1.363, 1.1.1.49). Catalysed by glucose-6-phosphate 1-dehydrogenase: BKM31_05515, BKM31_24825, BKM31_25970. Alternatively: beta-D-Glucose 6-phosphate + NAD+ <=> D-Glucono-1,5-lactone 6-phosphate + NADH + H+ (R10907, EC 1.1.1.363). Catalysed by glucose-6-phosphate 1-dehydrogenase: BKM31_05515, BKM31_24825, BKM31_25970.
Step 2: D-Glucono-1,5-lactone 6-phosphate <=> 6-Phospho-D-gluconate. D-Glucono-1,5-lactone 6-phosphate + H2O <=> 6-Phospho-D-gluconate (R02035, EC 3.1.1.31). Catalysed by 6-phosphogluconolactonase: BKM31_05505; 6-phosphogluconolactonase: BKM31_28710.
Step 3: 6-Phospho-D-gluconate <=> D-Ribulose 5-phosphate. 6-Phospho-D-gluconate + NADP+ <=> D-Ribulose 5-phosphate + CO2 + NADPH + H+ (R01528, EC 1.1.1.44). Catalysed by 6-phosphogluconate dehydrogenase: BKM31_24405, BKM31_46015. Alternatively: 6-Phospho-D-gluconate + NAD+ <=> D-Ribulose 5-phosphate + CO2 + NADH + H+ (R10221, EC 1.1.1.343). Catalysed by 6-phosphogluconate dehydrogenase: BKM31_24405, BKM31_46015.
Step 4: D-Ribulose 5-phosphate <=> D-Xylulose 5-phosphate (R01529, EC 5.1.3.1). Catalysed by ribulose-phosphate 3-epimerase: BKM31_28345.
Step 5: From the product of step 3: D-Ribulose 5-phosphate <=> D-Ribose 5-phosphate. D-Ribose 5-phosphate <=> D-Ribulose 5-phosphate (R01056, EC 5.3.1.6). Catalysed by ribose 5-phosphate isomerase B: BKM31_55185, BKM31_57070.
Step 6: D-Ribose 5-phosphate + D-Xylulose 5-phosphate <=> Sedoheptulose 7-phosphate + D-Glyceraldehyde 3-phosphate. Sedoheptulose 7-phosphate + D-Glyceraldehyde 3-phosphate <=> D-Ribose 5-phosphate + D-Xylulose 5-phosphate (R01641, EC 2.2.1.1). Catalysed by transketolase: BKM31_05530, BKM31_54350, BKM31_55620, BKM31_55625.
Step 7: Sedoheptulose 7-phosphate + D-Glyceraldehyde 3-phosphate <=> D-Erythrose 4-phosphate + D-Fructose 6-phosphate (R08575, EC 2.2.1.2). Catalysed by transaldolase: BKM31_05525.
Step 8: D-Erythrose 4-phosphate + D-Xylulose 5-phosphate <=> D-Fructose 6-phosphate + D-Glyceraldehyde 3-phosphate. D-Fructose 6-phosphate + D-Glyceraldehyde 3-phosphate <=> D-Erythrose 4-phosphate + D-Xylulose 5-phosphate (R01067, EC 2.2.1.1). Catalysed by transketolase: BKM31_05530, BKM31_54350, BKM31_55620, BKM31_55625.
Step 9: D-Fructose 6-phosphate <=> alpha-D-Glucose 6-phosphate. alpha-D-Glucose 6-phosphate <=> D-Fructose 6-phosphate (R13199, EC 5.3.1.9). Catalysed by glucose-6-phosphate isomerase: BKM31_05520, BKM31_24830.
Step 10: alpha-D-Glucose 6-phosphate <=> beta-D-Glucose 6-phosphate (R02739, EC 5.3.1.9). Catalysed by glucose-6-phosphate isomerase: BKM31_05520, BKM31_24830.

## Reaction sequence 4
Step 1: Pyruvate <=> (S)-2-Acetolactate. (S)-2-Acetolactate + CO2 <=> 2 Pyruvate (R00226, EC 2.2.1.6). Catalysed by acetolactate synthase I/II/III large subunit: BKM31_07200, BKM31_17670, BKM31_34245, BKM31_53380; acetolactate synthase I/III small subunit: BKM31_53385.
Step 2: (S)-2-Acetolactate <=> 3-Hydroxy-3-methyl-2-oxobutanoic acid (R05071, EC 1.1.1.86). Catalysed by ketol-acid reductoisomerase: BKM31_53390.
Step 3: 3-Hydroxy-3-methyl-2-oxobutanoic acid => (R)-2,3-Dihydroxy-3-methylbutanoate. (R)-2,3-Dihydroxy-3-methylbutanoate + NADP+ <=> 3-Hydroxy-3-methyl-2-oxobutanoic acid + NADPH + H+ (R04440, EC 1.1.1.86). Catalysed by ketol-acid reductoisomerase: BKM31_53390.
Alternative to steps 2-3: (S)-2-Acetolactate => (R)-2,3-Dihydroxy-3-methylbutanoate. (R)-2,3-Dihydroxy-3-methylbutanoate + NADP+ <=> (S)-2-Acetolactate + NADPH + H+ (R04439, EC 1.1.1.86). Catalysed by ketol-acid reductoisomerase: BKM31_53390.
Step 4: (R)-2,3-Dihydroxy-3-methylbutanoate <=> 3-Methyl-2-oxobutanoic acid. (R)-2,3-Dihydroxy-3-methylbutanoate <=> 3-Methyl-2-oxobutanoic acid + H2O (R04441, EC 4.2.1.9). Catalysed by dihydroxy-acid dehydratase: BKM31_12255, BKM31_55135, BKM31_57010.
Step 5: 3-Methyl-2-oxobutanoic acid <=> L-Valine. L-Valine + 2-Oxoglutarate <=> 3-Methyl-2-oxobutanoic acid + L-Glutamate (R01214, EC 2.6.1.42). Catalysed by branched-chain amino acid aminotransferase: BKM31_04320, BKM31_04620, BKM31_53525.
Step 6: New starting compound: 2-Oxobutanoate <=> (S)-2-Aceto-2-hydroxybutanoate. Pyruvate + 2-Oxobutanoate <=> (S)-2-Aceto-2-hydroxybutanoate + CO2 (R08648, EC 2.2.1.6). Catalysed by acetolactate synthase I/II/III large subunit: BKM31_07200, BKM31_17670, BKM31_34245, BKM31_53380; acetolactate synthase I/III small subunit: BKM31_53385.
Step 7: (S)-2-Aceto-2-hydroxybutanoate <=> (R)-3-Hydroxy-3-methyl-2-oxopentanoate (R05069, EC 1.1.1.86). Catalysed by ketol-acid reductoisomerase: BKM31_53390.
Step 8: (R)-3-Hydroxy-3-methyl-2-oxopentanoate => (R)-2,3-Dihydroxy-3-methylpentanoate. (R)-2,3-Dihydroxy-3-methylpentanoate + NADP+ <=> (R)-3-Hydroxy-3-methyl-2-oxopentanoate + NADPH + H+ (R05068, EC 1.1.1.86). Catalysed by ketol-acid reductoisomerase: BKM31_53390.
Step 9: (R)-2,3-Dihydroxy-3-methylpentanoate <=> (S)-3-Methyl-2-oxopentanoic acid. (R)-2,3-Dihydroxy-3-methylpentanoate <=> (S)-3-Methyl-2-oxopentanoic acid + H2O (R05070, EC 4.2.1.9). Catalysed by dihydroxy-acid dehydratase: BKM31_12255, BKM31_55135, BKM31_57010.
Step 10: (S)-3-Methyl-2-oxopentanoic acid <=> L-Isoleucine. L-Isoleucine + 2-Oxoglutarate <=> (S)-3-Methyl-2-oxopentanoic acid + L-Glutamate (R02199, EC 2.6.1.42). Catalysed by branched-chain amino acid aminotransferase: BKM31_04320, BKM31_04620, BKM31_53525.

## Reaction sequence 5
Step 1: 5-Phospho-alpha-D-ribose 1-diphosphate + L-Glutamine <=> 5-Phosphoribosylamine. 5-Phosphoribosylamine + Diphosphate + L-Glutamate <=> L-Glutamine + 5-Phospho-alpha-D-ribose 1-diphosphate + H2O (R01072, EC 2.4.2.14). Catalysed by amidophosphoribosyltransferase: BKM31_48605.
Step 2: 5-Phosphoribosylamine <=> 5'-Phosphoribosylglycinamide. ATP + 5-Phosphoribosylamine + Glycine <=> ADP + Orthophosphate + 5'-Phosphoribosylglycinamide (R04144, EC 6.3.4.13). Catalysed by phosphoribosylamine---glycine ligase: BKM31_44020.
Step 3: 5'-Phosphoribosylglycinamide <=> 5'-Phosphoribosyl-N-formylglycinamide. 10-Formyltetrahydrofolate + 5'-Phosphoribosylglycinamide <=> Tetrahydrofolate + 5'-Phosphoribosyl-N-formylglycinamide (R04325, EC 2.1.2.2). Catalysed by phosphoribosylglycinamide formyltransferase 1: BKM31_39845.
Step 4: 5'-Phosphoribosyl-N-formylglycinamide <=> 2-(Formamido)-N1-(5'-phosphoribosyl)acetamidine. ATP + 5'-Phosphoribosyl-N-formylglycinamide + L-Glutamine + H2O <=> ADP + Orthophosphate + 2-(Formamido)-N1-(5'-phosphoribosyl)acetamidine + L-Glutamate (R04463, EC 6.3.5.3). Catalysed by phosphoribosylformylglycinamidine synthase subunit PurS: BKM31_48690; phosphoribosylformylglycinamidine synthase subunit PurQ / glutaminase: BKM31_48680; phosphoribosylformylglycinamidine synthase subunit PurL: BKM31_48675.
Step 5: 2-(Formamido)-N1-(5'-phosphoribosyl)acetamidine <=> Aminoimidazole ribotide. ATP + 2-(Formamido)-N1-(5'-phosphoribosyl)acetamidine <=> ADP + Orthophosphate + Aminoimidazole ribotide (R04208, EC 6.3.3.1). Catalysed by phosphoribosylformylglycinamidine cyclo-ligase: BKM31_48600.
Step 6: Aminoimidazole ribotide <=> 5-Carboxyamino-1-(5-phospho-D-ribosyl)imidazole. ATP + Aminoimidazole ribotide + HCO3- <=> ADP + Orthophosphate + 5-Carboxyamino-1-(5-phospho-D-ribosyl)imidazole (R07404, EC 6.3.4.18). Catalysed by 5-(carboxyamino)imidazole ribonucleotide synthase: BKM31_39055.
Step 7: 5-Carboxyamino-1-(5-phospho-D-ribosyl)imidazole <=> 1-(5-Phospho-D-ribosyl)-5-amino-4-imidazolecarboxylate (R07405, EC 5.4.99.18). Catalysed by 5-(carboxyamino)imidazole ribonucleotide mutase: BKM31_39050.
Step 8: 1-(5-Phospho-D-ribosyl)-5-amino-4-imidazolecarboxylate <=> 1-(5'-Phosphoribosyl)-5-amino-4-(N-succinocarboxamide)-imidazole. ATP + 1-(5-Phospho-D-ribosyl)-5-amino-4-imidazolecarboxylate + L-Aspartate <=> ADP + Orthophosphate + 1-(5'-Phosphoribosyl)-5-amino-4-(N-succinocarboxamide)-imidazole (R04591, EC 6.3.2.6). Catalysed by phosphoribosylaminoimidazole-succinocarboxamide synthase: BKM31_44025.
Step 9: 1-(5'-Phosphoribosyl)-5-amino-4-(N-succinocarboxamide)-imidazole <=> 1-(5'-Phosphoribosyl)-5-amino-4-imidazolecarboxamide. 1-(5'-Phosphoribosyl)-5-amino-4-(N-succinocarboxamide)-imidazole <=> Fumarate + 1-(5'-Phosphoribosyl)-5-amino-4-imidazolecarboxamide (R04559, EC 4.3.2.2). Catalysed by adenylosuccinate lyase: BKM31_15775.
Step 10: 1-(5'-Phosphoribosyl)-5-amino-4-imidazolecarboxamide <=> 1-(5'-Phosphoribosyl)-5-formamido-4-imidazolecarboxamide. 10-Formyltetrahydrofolate + 1-(5'-Phosphoribosyl)-5-amino-4-imidazolecarboxamide <=> Tetrahydrofolate + 1-(5'-Phosphoribosyl)-5-formamido-4-imidazolecarboxamide (R04560, EC 2.1.2.3). Catalysed by phosphoribosylaminoimidazolecarboxamide formyltransferase / IMP cyclohydrolase: BKM31_39840.
Step 11: 1-(5'-Phosphoribosyl)-5-formamido-4-imidazolecarboxamide <=> IMP. IMP + H2O <=> 1-(5'-Phosphoribosyl)-5-formamido-4-imidazolecarboxamide (R01127, EC 3.5.4.10). Catalysed by phosphoribosylaminoimidazolecarboxamide formyltransferase / IMP cyclohydrolase: BKM31_39840.

## Reaction sequence 6
Step 1: alpha-D-Glucose <=> alpha-D-Glucose 6-phosphate. ATP + alpha-D-Glucose <=> ADP + alpha-D-Glucose 6-phosphate (R01786, EC 2.7.1.2). Catalysed by glucokinase: BKM31_05990, BKM31_25980; glucokinase: BKM31_02425, BKM31_02680, BKM31_28810, BKM31_39825, BKM31_51145, BKM31_58430. Alternatively: Polyphosphate + alpha-D-Glucose <=> Polyphosphate + alpha-D-Glucose 6-phosphate (R02189, EC 2.7.1.63). Catalysed by polyphosphate glucokinase: BKM31_00080.
Step 2: alpha-D-Glucose 6-phosphate <=> D-Fructose 6-phosphate. Reaction R13199 (BKM31_05520, BKM31_24830), as in step 9 of reaction sequence 3.
Step 3: D-Fructose 6-phosphate <=> D-Fructose 1,6-bisphosphate. ATP + D-Fructose 6-phosphate <=> ADP + D-Fructose 1,6-bisphosphate (R00756, EC 2.7.1.11). Catalysed by ATP-dependent phosphofructokinase / diphosphate-dependent phosphofructokinase: BKM31_28695.
Step 4: D-Fructose 1,6-bisphosphate <=> Glycerone phosphate + D-Glyceraldehyde 3-phosphate (R01068, EC 4.1.2.13). Catalysed by fructose-bisphosphate aldolase, class II: BKM31_40255, BKM31_43980, BKM31_48395; fructose-bisphosphate aldolase, class I: BKM31_18690.
Step 5: Glycerone phosphate <=> D-Glyceraldehyde 3-phosphate. D-Glyceraldehyde 3-phosphate <=> Glycerone phosphate (R01015, EC 5.3.1.1). Catalysed by triosephosphate isomerase (TIM): BKM31_05415.
Step 6: D-Glyceraldehyde 3-phosphate <=> 3-Phospho-D-glyceroyl phosphate. D-Glyceraldehyde 3-phosphate + Orthophosphate + NAD+ <=> 3-Phospho-D-glyceroyl phosphate + NADH + H+ (R01061, EC 1.2.1.12). Catalysed by glyceraldehyde 3-phosphate dehydrogenase (phosphorylating): BKM31_05405, BKM31_18950.
Step 7: 3-Phospho-D-glyceroyl phosphate <=> 3-Phospho-D-glycerate. ATP + 3-Phospho-D-glycerate <=> ADP + 3-Phospho-D-glyceroyl phosphate (R01512, EC 2.7.2.3). Catalysed by phosphoglycerate kinase: BKM31_05410.
Step 8: 3-Phospho-D-glycerate <=> 2-Phospho-D-glycerate. 2-Phospho-D-glycerate <=> 3-Phospho-D-glycerate (R01518, EC 5.4.2.11). Catalysed by 2,3-bisphosphoglycerate-dependent phosphoglycerate mutase: BKM31_41250; 2,3-bisphosphoglycerate-dependent phosphoglycerate mutase: BKM31_30295.
Step 9: 2-Phospho-D-glycerate <=> Phosphoenolpyruvate. 2-Phospho-D-glycerate <=> Phosphoenolpyruvate + H2O (R00658, EC 4.2.1.11). Catalysed by enolase 1/2/3: BKM31_50970.
Step 10: Phosphoenolpyruvate <=> Pyruvate. ATP + Pyruvate <=> ADP + Phosphoenolpyruvate (R00200, EC 2.7.1.40). Catalysed by pyruvate kinase: BKM31_27760.

## Reaction sequence 7
Step 1: L-Glutamate <=> L-Glutamyl-tRNA(Glu). tRNA(Glu) + L-Glutamate + ATP <=> L-Glutamyl-tRNA(Glu) + Diphosphate + AMP (R05578, EC 6.1.1.17). Catalysed by glutamyl-tRNA synthetase: BKM31_53590.
Step 2: L-Glutamyl-tRNA(Glu) <=> (S)-4-Amino-5-oxopentanoate. L-Glutamyl-tRNA(Glu) + NADPH + H+ <=> (S)-4-Amino-5-oxopentanoate + tRNA(Glu) + NADP+ (R04109, EC 1.2.1.70). Catalysed by glutamyl-tRNA reductase: BKM31_43130.
Step 3: (S)-4-Amino-5-oxopentanoate <=> 5-Aminolevulinate. 5-Aminolevulinate <=> (S)-4-Amino-5-oxopentanoate (R02272, EC 5.4.3.8). Catalysed by glutamate-1-semialdehyde 2,1-aminomutase: BKM31_43105, BKM31_54680.
Step 4: 5-Aminolevulinate <=> Porphobilinogen. 2 5-Aminolevulinate <=> Porphobilinogen + 2 H2O (R00036, EC 4.2.1.24). Catalysed by porphobilinogen synthase: BKM31_43115.
Step 5: Porphobilinogen <=> Hydroxymethylbilane. 4 Porphobilinogen + H2O <=> Hydroxymethylbilane + 4 Ammonia (R00084, EC 2.5.1.61). Catalysed by hydroxymethylbilane synthase: BKM31_07865, BKM31_43125.
Step 6: Hydroxymethylbilane <=> Uroporphyrinogen III. Hydroxymethylbilane <=> Uroporphyrinogen III + H2O (R03165, EC 4.2.1.75). Catalysed by uroporphyrinogen-III synthase: BKM31_06290; uroporphyrinogen III methyltransferase / synthase: BKM31_43120.
Step 7: Uroporphyrinogen III <=> Coproporphyrinogen III. Uroporphyrinogen III <=> Coproporphyrinogen III + 4 CO2 (R03197, EC 4.1.1.37). Catalysed by uroporphyrinogen decarboxylase: BKM31_01150.
Step 8: Coproporphyrinogen III <=> Protoporphyrinogen IX. Coproporphyrinogen III + 2 S-Adenosyl-L-methionine <=> Protoporphyrinogen IX + 2 CO2 + 2 L-Methionine + 2 5'-Deoxyadenosine (R06895, EC 1.3.98.3). Catalysed by oxygen-independent coproporphyrinogen III oxidase: BKM31_37205.
Step 9: Protoporphyrinogen IX <=> Protoporphyrin. Protoporphyrinogen IX + 3 Oxygen <=> Protoporphyrin + 3 Hydrogen peroxide (R03222, EC 1.3.3.4). Catalysed by protoporphyrinogen/coproporphyrinogen III oxidase: BKM31_01160. Alternatively: Protoporphyrinogen IX + 3 Quinone <=> Protoporphyrin + 3 Hydroquinone (R09489, EC 1.3.5.3). Catalysed by menaquinone-dependent protoporphyrinogen oxidase: BKM31_18795.
Step 10: Protoporphyrin <=> Heme. Protoporphyrin + Fe2+ <=> Heme + 2 H+ (R00310, EC 4.98.1.1). Catalysed by protoporphyrin/coproporphyrin ferrochelatase: BKM31_00510.

## Reaction sequence 8
Step 1: 5-Phospho-alpha-D-ribose 1-diphosphate <=> 1-(5-Phospho-D-ribosyl)-ATP. 1-(5-Phospho-D-ribosyl)-ATP + Diphosphate <=> ATP + 5-Phospho-alpha-D-ribose 1-diphosphate (R01071, EC 2.4.2.17). Catalysed by ATP phosphoribosyltransferase: BKM31_05690.
Step 2: 1-(5-Phospho-D-ribosyl)-ATP <=> Phosphoribosyl-AMP. 1-(5-Phospho-D-ribosyl)-ATP + H2O <=> Phosphoribosyl-AMP + Diphosphate (R04035, EC 3.6.1.31). Catalysed by phosphoribosyl-ATP pyrophosphohydrolase: BKM31_05685.
Step 3: Phosphoribosyl-AMP <=> 5-(5-Phospho-D-ribosylaminoformimino)-1-(5-phosphoribosyl)-imidazole-4-carboxamide. Phosphoribosyl-AMP + H2O <=> 5-(5-Phospho-D-ribosylaminoformimino)-1-(5-phosphoribosyl)-imidazole-4-carboxamide (R04037, EC 3.5.4.19). Catalysed by phosphoribosyl-AMP cyclohydrolase: BKM31_27890.

The pathway described above: Metabolic pathways - Actinomadura parvosata subsp. kistnae
KEGG pathway noa01100
Class: Pathway map
